Generated by homology with MetaCyc database (JunGeng/Microbiota-D3): GDP-mannose biosynthesis
Organism: Bacteroides caccae
4 reactions and 4 genes.

1. GDP-D-mannose pyrophosphorylase;mannose-1-phosphate-guanyltransferase;mannose-1-phosphate guanylyltransferase, EC 2.7.7.13
   GTP + alpha-D-mannose 1-phosphate + H+ -> GDP-alpha-D-mannose + diphosphate  (system)
   Genes: WP_005675336.1 or WP_005676294.1

2. phosphomannomutase;phosphomannose mutase, EC 5.4.2.8
   alpha-D-mannose 1-phosphate <-> D-mannose-6-phosphate  (system)
   Genes: WP_005677088.1

3. phosphomannose isomerase;mannose-6-phosphate isomerase, EC 5.3.1.8
   D-mannose-6-phosphate <-> beta-D-fructofuranose 6-phosphate  (system)
   Genes: WP_005676294.1

4. phosphohexose isomerase;phosphoglucose isomerase;glucose-6-phosphate isomerase;Glucose-6-phosphate isomerase;glucose 6-phosphate isomerase, EC 5.3.1.9
   D-glucose-6-phosphate <-> beta-D-fructofuranose 6-phosphate  (system)
   Genes: WP_005678812.1

Genes: WP_005675336.1, WP_005676294.1, WP_005677088.1, WP_005678812.1